Escherichia_41 (cgj-tang/MAMBO_MCMC_run): Arginine and proline metabolism
Organism: an organism or community that the file does not name
27 reactions and 27 genes.
The model file names no subsystems; reactions are grouped by the subsystem or pathway that their identifiers have in BiGG, VMH, KEGG or MetaCyc, so a group may be only a fragment of its pathway.

1. L-Arginine carboxy-lyase (rxn00405_c0), EC 4.1.1.19
   L-Arginine + H+ -> CO2 + Agmatine  (cytosol_0)
   Genes: (kb|g.2945.peg.4286) or (kb|g.2945.peg.2760)

2. Agmatine amidinohydrolase (rxn00858_c0), EC 3.5.3.11
   H2O + Agmatine -> Urea + Putrescine  (cytosol_0)
   Genes: kb|g.2945.peg.4539

3. putrescine:2-oxoglutarate aminotransferase (rxn00856_c0), EC 2.6.1.29, 2.6.1.82
   2-Oxoglutarate + Putrescine <-> L-Glutamate + 4-Aminobutanal  (cytosol_0)
   Genes: kb|g.2945.peg.3928

4. N2-succinyl-L-ornithine:2-oxoglutarate 5-aminotransferase (rxn02944_c0), EC 2.6.1.13, 2.6.1.81
   2-Oxoglutarate + N2-Succinyl-L-ornithine <-> L-Glutamate + N-Succinyl-L-glutamate 5-semialdehyde  (cytosol_0)
   Genes: kb|g.2945.peg.2190

5. N-succinyl-L-glutamate amidohydrolase (rxn00291_c0), EC 3.5.1.96
   H2O + N-Succinyl-L-glutamate <-> L-Glutamate + Succinate  (cytosol_0)
   Genes: kb|g.2945.peg.2225

6. ATP:L-glutamate 5-phosphotransferase (rxn00179_c0), EC 2.7.2.11
   ATP + L-Glutamate + H+ <-> ADP + L-Glutamyl 5-phosphate  (cytosol_0)
   Genes: kb|g.2945.peg.1518

7. L-Glutamate-5-semialdehyde:NADP+ 5-oxidoreductase (phosphorylationg) (rxn02373_c0), EC 1.2.1.41
   NADPH + L-Glutamyl 5-phosphate -> NADP + Phosphate + L-Glutamate5-semialdehyde  (cytosol_0)
   Genes: kb|g.2945.peg.1413

8. L-Glutamate 5-semialdehyde:NAD+ oxidoreductase (rxn00183_c0), EC 1.2.1.88, 1.5.1.12
   H2O + NAD + L-Glutamate5-semialdehyde -> NADH + L-Glutamate + 2 H+  (cytosol_0)
   Genes: kb|g.2945.peg.3788

9. Acetyl-CoA:L-glutamate N-acetyltransferase (rxn00192_c0), EC 2.3.1.1
   Acetyl-CoA + L-Glutamate -> CoA + H+ + N-Acetyl-L-glutamate  (cytosol_0)
   Genes: kb|g.2945.peg.4199

10. ATP:N-acetyl-L-glutamate 5-phosphotransferase (rxn01917_c0), EC 2.7.2.8
   ATP + H+ + N-Acetyl-L-glutamate <-> ADP + n-acetylglutamyl-phosphate  (cytosol_0)
   Genes: kb|g.2945.peg.3359

11. N-Acetyl-L-glutamate-5-semialdehyde:NADP+ 5-oxidoreductase (rxn02465_c0), EC 1.2.1.38
   NADPH + n-acetylglutamyl-phosphate -> NADP + Phosphate + 2-Acetamido-5-oxopentanoate  (cytosol_0)
   Genes: kb|g.2945.peg.3931

12. L-glutamate 5-semialdehyde dehydratase (spontaneous) (rxn02374_c0)
   L-Glutamate5-semialdehyde -> H2O + H+ + 1-Pyrroline-5-carboxylate  (cytosol_0)
   Genes: unknown gene

13. L-Proline:NAD+ 5-oxidoreductase (rxn00929_c0), EC 1.5.1.2
   NAD + L-Proline <-> NADH + H+ + 1-Pyrroline-5-carboxylate  (cytosol_0)
   Genes: kb|g.2945.peg.2845

14. Proline dehydrogenase (rxn09188_c0), EC 1.5.99.8
   FAD + L-Proline <-> FADH2 + 1-Pyrroline-5-carboxylate  (cytosol_0)
   Genes: kb|g.2945.peg.3788

15. L-Proline:NADP+ 5-oxidoreductase (rxn00931_c0), EC 1.5.1.2
   NADP + L-Proline <-> NADPH + H+ + 1-Pyrroline-5-carboxylate  (cytosol_0)
   Genes: kb|g.2945.peg.2845

16. N-succinyl-L-glutamate 5-semialdehyde:NAD+ oxidoreductase (rxn03422_c0), EC 1.2.1.-, 1.2.1.71
   H2O + NAD + N-Succinyl-L-glutamate 5-semialdehyde -> NADH + 2 H+ + N-Succinyl-L-glutamate  (cytosol_0)
   Genes: kb|g.2945.peg.2925

17. 4-Aminobutyraldehyde:NAD+ oxidoreductase (rxn01459_c0), EC 1.2.1.3
   H2O + NADP + 4-Aminobutanal -> NADPH + 2 H+ + GABA  (cytosol_0)
   Genes: (kb|g.2945.peg.4845) or (kb|g.2945.peg.4307)

18. 4-aminobutanal:NAD+ 1-oxidoreductase (rxn01851_c0), EC 1.2.1.-, 1.2.1.19, 1.2.1.3
   H2O + NAD + 4-Aminobutanal -> NADH + 2 H+ + GABA  (cytosol_0)
   Genes: (kb|g.2945.peg.555) or ((kb|g.2945.peg.4845) or (kb|g.2945.peg.4307))

19. succinyl-CoA:L-arginine N2-succinyltransferase (rxn00601_c0), EC 2.3.1.109
   L-Arginine + Succinyl-CoA -> CoA + H+ + N2-Succinyl-L-arginine  (cytosol_0)
   Genes: kb|g.2945.peg.2749

20. N2-succinyl-L-arginine iminohydrolase (decarboxylating) (rxn02927_c0), EC 2.6.1.69, 3.5.3.23
   2 H2O + 2 H+ + N2-Succinyl-L-arginine -> CO2 + 2 NH3 + N2-Succinyl-L-ornithine  (cytosol_0)
   Genes: kb|g.2945.peg.2883

21. rxn05126 (rxn05126_c0), EC 1.2.1.-
   H2O + NAD + gamma-glutamyl-gamma-butyraldehyde -> NADH + 2 H+ + gamma-Glutamyl-GABA  (cytosol_0)
   Genes: kb|g.2945.peg.3581

22. Urea-1-carboxylate amidohydrolase (rxn00002_c0), EC 3.5.1.54
   H2O + 3 H+ + Allophanate -> 2 CO2 + 2 NH3  (cytosol_0)
   Genes: (kb|g.2945.peg.251) and (kb|g.2945.peg.55)

23. gamma-glutamyl-gamma aminobutyric acid dehydrogenase (rxn05127_c0), EC 1.2.1.-
   H2O + NADP + gamma-glutamyl-gamma-butyraldehyde -> NADPH + 2 H+ + gamma-Glutamyl-GABA  (cytosol_0)
   Genes: kb|g.2945.peg.3581

24. N2-Acetyl-L-ornithine amidohydrolase (rxn00469_c0), EC 3.5.1.14, 3.5.1.16
   H2O + N-Acetylornithine <-> Acetate + Ornithine  (cytosol_0)
   Genes: kb|g.2945.peg.3979

25. L-Ornithine carboxy-lyase (rxn00470_c0), EC 4.1.1.17
   Ornithine + H+ -> CO2 + Putrescine  (cytosol_0)
   Genes: (kb|g.2945.peg.4504) or (kb|g.2945.peg.1192) or (kb|g.2945.peg.1069)

26. Carbamoyl-phosphate:L-ornithine carbamoyltransferase (rxn01019_c0), EC 2.1.3.3
   Ornithine + Carbamoylphosphate -> Phosphate + 2 H+ + Citrulline  (cytosol_0)
   Genes: kb|g.2945.peg.2435

27. trans-4-Hydroxy-L-proline:NAD+ oxidoreductase (rxn02359_c0), EC 1.5.-.-
   FAD + trans-4-Hydroxy-L-proline <-> FADH2 + 3-Hydroxy-L-1-pyrroline-5-carboxylate  (cytosol_0)
   Genes: kb|g.2945.peg.3788